One subsystem of 1034345.3 (emmamglass/ProbioticsAndWomensHealth), a genome-scale metabolic model of Senegalimassilia anaerobia JC110: 3 reactions.
The model file names no subsystems; reactions are grouped by the subsystem or pathway that their identifiers have in BiGG, VMH, KEGG or MetaCyc, so a group may be only a fragment of its pathway.

1. RXN-7589, EC 1.14.11.-
   O2 + 2-Oxoglutarate + Gibberellin A14 <-> CO2 + Succinate + Gibberellin A37 open lactone  (cytosol)

2. RXN-7590, EC 1.14.11.-
   Gibberellin A37 open lactone + O2 + 2-Oxoglutarate <-> Gibberellin A36 + H2O + CO2 + Succinate  (cytosol)

3. rxn43642_c
   NADP + O2 + 2-Oxoglutarate + Gibberellin A36 <-> NADPH + 2 CO2 + Succinate + Gibberellin A4  (cytosol)

Subsystem: gibberellin biosynthesis II (early C-3 hydroxylation)